One subsystem of SRR9220455.asm1 (Gibbons-Lab/2021_microbiome_course_data), a genome-scale metabolic model of an organism or community that the file does not name: 15 reactions and 19 genes.
The model file names no subsystems; reactions are grouped by the subsystem or pathway that their identifiers have in BiGG, VMH, KEGG or MetaCyc, so a group may be only a fragment of its pathway.

- 2 Undecaprenyl-diphospho-N-acetylmuramoyl-(N-acetylglucosamine)-L-ala-D-glu-meso-2,6-diaminopimeloyl-D-ala-D-ala [cytosol] -> 2 H+ [cytosol] + Two linked disacharide pentapeptide murein units (uncrosslinked, middle of chain) [periplasm] + 2 Undecaprenyl diphosphate [cytosol]. Murein polymerizing transglycosylase, encoded by k141_102_257 or k141_34_143 or k141_89_258 or k141_89_321 or (k141_102_257 and k141_70_42) or (k141_34_143 and k141_70_42) or (k141_70_42 and k141_89_321) or (k141_102_257 and k141_70_42 and k141_89_263) or (k141_119_60 and k141_70_42 and k141_89_263) or (k141_34_143 and k141_70_42 and k141_89_263) or (k141_70_42 and k141_89_263 and k141_89_321).
- Two linked disacharide pentapeptide murein units (uncrosslinked, middle of chain) -> D-Alanine + Two disacharide linked murein units, pentapeptide crosslinked tetrapeptide (A2pm->D-ala) (middle of chain) in the periplasm. Murein crosslinking transpeptidase 1A:(A2pm->D-ala) (periplasm), encoded by k141_27_53 or k141_34_143 or k141_89_258 or k141_89_321 or (k141_27_53 and k141_34_143 and k141_89_258) or (k141_27_53 and k141_89_258 and k141_89_321).
- H2O + Two disacharide linked murein units, pentapeptide crosslinked tetrapeptide (A2pm->D-ala) (middle of chain) -> D-Alanine + Two disacharide linked murein units, tetrapeptide corsslinked tetrapeptide (A2pm->D-ala) (middle of chain) in the periplasm. Murein D,D-carboxypeptidase (murein5px4p) (periplasm) (EC 3.4.16.4), encoded by k141_102_155 or k141_119_86 or k141_122_174 or k141_17_232 or k141_27_50 or k141_31_48.
- H2O + Two disacharide linked murein units, pentapeptide crosslinked tetrapeptide (A2pm->D-ala) (middle of chain) -> D-Alanyl-D-alanine + Two disacharide linked murein units, tripeptide crosslinked tetrapeptide (A2pm->D-ala) (middle of chain) in the periplasm. Murein L,D-carboxypeptidase (murein5px4p) (periplasm) (EC 3.4.17.13), encoded by k141_124_58 or k141_17_239 or k141_28_292 or k141_31_73 or k141_70_87.
- Two linked disacharide pentapeptide murein units (uncrosslinked, middle of chain) -> D-Alanyl-D-alanine + Two disacharide linked murein units, pentapeptide corsslinked tripeptide (A2pm->A2pm) (middle of chain) in the periplasm. Murein crosslinking transpeptidase 1B:(A2pm->A2pm) (periplasm), encoded by k141_124_58 or k141_27_53 or k141_28_292 or k141_34_143 or k141_89_321.
- H2O + Two disacharide linked murein units, pentapeptide corsslinked tripeptide (A2pm->A2pm) (middle of chain) -> D-Alanyl-D-alanine + Two disacharide linked murein units, tripeptide crosslinked tripeptide (A2pm->A2pm) (middle of chain) in the periplasm. Murein L,D-carboxypeptidase (murein5px3p) (periplasm) (EC 3.4.17.13), encoded by k141_124_58 or k141_17_239 or k141_28_292 or k141_31_73 or k141_70_87.
- H2O + Two linked disacharide pentapeptide murein units (uncrosslinked, middle of chain) -> D-Alanine + Two linked disacharide pentapeptide and tetrapeptide murein units (uncrosslinked, middle of chain) in the periplasm. Murein D,D-carboxypeptidase (murein5p5p) (periplasm) (EC 3.4.16.4), encoded by k141_102_155 or k141_119_86 or k141_122_174 or k141_17_232 or k141_27_50 or k141_31_48.
- H2O + Two linked disacharide pentapeptide and tetrapeptide murein units (uncrosslinked, middle of chain) -> D-Alanine + Two linked disacharide tetrapeptide murein units (uncrosslinked, middle of chain) in the periplasm. Murein D,D-carboxypeptidase (murein5p4p) (periplasm) (EC 3.4.16.4), encoded by k141_102_155 or k141_119_86 or k141_122_174 or k141_17_232 or k141_27_50 or k141_31_48.
- H2O + Two linked disacharide tetrapeptide murein units (uncrosslinked, middle of chain) -> D-Alanine + Two linked disacharide tetrapeptide and tripeptide murein units (uncrosslinked, middle of chain) in the periplasm. Murein L,D-carboxypeptidase (murein4p4p) (periplasm) (EC 3.4.17.13), encoded by k141_124_58 or k141_17_239 or k141_28_292 or k141_31_73 or k141_70_87.
- H2O + Two linked disacharide tetrapeptide and tripeptide murein units (uncrosslinked, middle of chain) -> D-Alanine + Two linked disacharide tripeptide murein units (uncrosslinked, middle of chain) in the periplasm. Murein L,D-carboxypeptidase (murein4p3p) (periplasm) (EC 3.4.17.13), encoded by k141_124_58 or k141_17_239 or k141_28_292 or k141_31_73 or k141_70_87.
- H2O + Two linked disacharide pentapeptide murein units (uncrosslinked, middle of chain) -> D-Alanyl-D-alanine + Two linked disacharide pentapeptide and tripeptide murein units (uncrosslinked, middle of chain) in the periplasm. Murein L,D-carboxypeptidase (murein5p5p) (periplasm) (EC 3.4.17.13), encoded by k141_124_58 or k141_17_239 or k141_28_292 or k141_31_73 or k141_70_87.
- H2O + Two linked disacharide pentapeptide and tripeptide murein units (uncrosslinked, middle of chain) -> D-Alanine + Two linked disacharide tetrapeptide and tripeptide murein units (uncrosslinked, middle of chain) in the periplasm. Murein D,D-carboxypeptidase (murein5p3p) (periplasm) (EC 3.4.16.4), encoded by k141_102_155 or k141_119_86 or k141_122_174 or k141_17_232 or k141_27_50 or k141_31_48.
- Two linked disacharide pentapeptide murein units (uncrosslinked, middle of chain) [periplasm] + Undecaprenyl-diphospho-N-acetylmuramoyl-(N-acetylglucosamine)-L-ala-D-glu-meso-2,6-diaminopimeloyl-D-ala-D-ala [cytosol] -> H+ [cytosol] + Three linked disacharide pentapeptide murein units (uncrosslinked, middle of chain) [periplasm] + Undecaprenyl diphosphate [cytosol]. Murein polymerizing transglycosylase 2 (three linked units), encoded by k141_102_257 or k141_34_143 or k141_89_321 or (k141_102_257 and k141_70_42) or (k141_34_143 and k141_70_42) or (k141_70_42 and k141_89_321) or (k141_102_257 and k141_70_42 and k141_89_263) or (k141_119_60 and k141_70_42 and k141_89_263) or (k141_34_143 and k141_70_42 and k141_89_263) or (k141_70_42 and k141_89_263 and k141_89_321).
- Three linked disacharide pentapeptide murein units (uncrosslinked, middle of chain) -> 2 D-Alanine + Three disacharide linked murein units (pentapeptide crosslinked tetrapeptide (A2pm->D-ala) tetrapeptide corsslinked tetrapeptide (A2pm->D-ala)) (middle of chain) in the periplasm. Murein crosslinking transpeptidase 1A:(A2pm->D-ala) (periplasm), encoded by k141_27_53 or k141_34_143 or k141_89_258 or k141_89_321 or (k141_27_53 and k141_34_143 and k141_89_258) or (k141_27_53 and k141_89_258 and k141_89_321).
- H2O + Three disacharide linked murein units (pentapeptide crosslinked tetrapeptide (A2pm->D-ala) tetrapeptide corsslinked tetrapeptide (A2pm->D-ala)) (middle of chain) -> D-Alanine + Three disacharide linked murein units (tetrapeptide crosslinked tetrapeptide (A2pm->D-ala) & tetrapeptide corsslinked tetrapeptide (A2pm->D-ala)) (middle of chain) in the periplasm. Murein D,D-carboxypeptidase (murein5px4px4p) (periplasm) (EC 3.4.16.4), encoded by k141_102_155 or k141_119_86 or k141_122_174 or k141_17_232 or k141_27_50 or k141_31_48.

Genes: k141_27_53, k141_34_143, k141_89_258, k141_89_321, k141_124_58, k141_28_292, k141_102_155, k141_119_86, k141_122_174, k141_17_232, k141_27_50, k141_31_48, k141_17_239, k141_31_73, k141_70_87, k141_102_257, k141_70_42, k141_89_263, k141_119_60

Subsystem: Murein Biosynthesis